# Lysine degradation - Pseudomonas sp. UW4
KEGG pathway ppuu00310
Organism: Pseudomonas sp. UW4 (Prokaryotes > Bacteria > other Gammaproteobacteria > Pseudomonas)
Genes are placed on KEGG's reference pathway by orthology. The organism may not use every step.
Class: Metabolism > Amino acid metabolism

[Lysine degradation, bacteria, L-lysine => glutarate => succinate/acetyl-CoA (module M00957, complete in this genome)]
Step 1: L-Lysine => 5-Aminopentanamide. L-Lysine + Oxygen <=> 5-Aminopentanamide + CO2 + H2O (R00449, EC 1.13.12.2). Catalysed by lysine 2-monooxygenase: iaaM (PputUW4_04962).
Step 2: 5-Aminopentanamide => 5-Aminopentanoate. 5-Aminopentanamide + H2O <=> 5-Aminopentanoate + Ammonia (R02273, EC 3.5.1.30). Catalysed by 5-aminopentanamidase: PputUW4_04963.
Step 3: 5-Aminopentanoate <=> 5-Oxopentanoate. 5-Aminopentanoate + 2-Oxoglutarate <=> 5-Oxopentanoate + L-Glutamate (R02274, EC 2.6.1.48). Catalysed by 5-aminovalerate/4-aminobutyrate aminotransferase: gabT1 (PputUW4_00147).
Step 4: 5-Oxopentanoate <=> Glutarate. 5-Oxopentanoate + NAD+ + H2O <=> Glutarate + NADH + H+ (R02401, EC 1.2.1.20). Catalysed by succinate-semialdehyde dehydrogenase / glutarate-semialdehyde dehydrogenase: gabD2 (PputUW4_03199), gabD1 (PputUW4_00146).
Step 5: Glutarate + 2-Oxoglutarate => (S)-2-Hydroxyglutarate + Succinate. Reaction R12216. No gene is listed for this step.
Step 6: (S)-2-Hydroxyglutarate => 2-Oxoglutarate. Reaction R12217. No gene is listed for this step.
Step 7: From the product of step 4: Glutarate => Glutaryl-CoA. Glutarate + Succinyl-CoA <=> Glutaryl-CoA + Succinate (R13035, EC 2.8.3.-). Catalysed by glutaryl-CoA transferase: PputUW4_00109.
Step 8: Glutaryl-CoA => Crotonoyl-CoA. Glutaryl-CoA + Electron-transferring flavoprotein <=> Crotonoyl-CoA + Reduced electron-transferring flavoprotein + CO2 (R02488, EC 1.3.8.6). Catalysed by glutaryl-CoA dehydrogenase: mmgC (PputUW4_00108).
Step 9: Crotonoyl-CoA => (S)-3-Hydroxybutanoyl-CoA. (S)-3-Hydroxybutanoyl-CoA <=> Crotonoyl-CoA + H2O (R03026, EC 4.2.1.17). Catalysed by enoyl-CoA hydratase: PputUW4_02466; 3-hydroxyacyl-CoA dehydrogenase / enoyl-CoA hydratase / 3-hydroxybutyryl-CoA epimerase: fadJ (PputUW4_03683); 3-hydroxyacyl-CoA dehydrogenase / enoyl-CoA hydratase / 3-hydroxybutyryl-CoA epimerase / enoyl-CoA isomerase: fadB (PputUW4_03523).
Step 10: (S)-3-Hydroxybutanoyl-CoA <=> Acetoacetyl-CoA. (S)-3-Hydroxybutanoyl-CoA + NAD+ <=> Acetoacetyl-CoA + NADH + H+ (R01975, EC 1.1.1.35). Catalysed by 3-hydroxyacyl-CoA dehydrogenase / enoyl-CoA hydratase / 3-hydroxybutyryl-CoA epimerase: fadJ; 3-hydroxyacyl-CoA dehydrogenase / enoyl-CoA hydratase / 3-hydroxybutyryl-CoA epimerase / enoyl-CoA isomerase: fadB.
Step 11: Acetoacetyl-CoA => Acetyl-CoA. 2 Acetyl-CoA <=> CoA + Acetoacetyl-CoA (R00238, EC 2.3.1.9). Catalysed by acetyl-CoA C-acetyltransferase: atoB (PputUW4_01994), PputUW4_01654, PputUW4_00575, PputUW4_03684, PputUW4_02464, PputUW4_01695, PputUW4_01593.

[Further reactions]
  Delta1-Piperideine-2-carboxylate => L-Pipecolate. L-Pipecolate + NADP+ <=> Delta1-Piperideine-2-carboxylate + NADPH + H+ (R02203, EC 1.5.1.21). Catalysed by delta1-piperideine-2-carboxylate reductase: PputUW4_02457.
  L-Pipecolate => (S)-2,3,4,5-Tetrahydropyridine-2-carboxylate. (S)-2,3,4,5-Tetrahydropyridine-2-carboxylate <=> L-Pipecolate (R08414). Catalysed by L-pipecolate oxidase: puuB1 (PputUW4_00480).
  L-2-Aminoadipate 6-semialdehyde <=> L-2-Aminoadipate (R13037). Catalysed by L-aminoadipate-semialdehyde dehydrogenase: PputUW4_00479.
  L-2-Aminoadipate <=> 2-Oxoadipate. L-2-Aminoadipate + 2-Oxoglutarate <=> 2-Oxoadipate + L-Glutamate (R01939, EC 2.6.1.39). Catalysed by 2-aminoadipate transaminase: gabT2 (PputUW4_00806).
  2-Oxoadipate => (R)-2-Hydroxyglutarate. 2-Oxoadipate + Oxygen <=> (R)-2-Hydroxyglutarate + CO2 (R13011, EC 1.13.11.93). Catalysed by 2-oxoadipate dioxygenase/decarboxylase: PputUW4_03220.
  [Dihydrolipoyllysine-residue succinyltransferase] S-glutaryldihydrolipoyllysine => Glutaryl-CoA. Glutaryl-CoA + Enzyme N6-(dihydrolipoyl)lysine <=> CoA + [Dihydrolipoyllysine-residue succinyltransferase] S-glutaryldihydrolipoyllysine (R02571, EC 2.3.1.61). Catalysed by 2-oxoglutarate dehydrogenase E2 component (dihydrolipoamide succinyltransferase): sucB (PputUW4_03800).
  Enzyme N6-(dihydrolipoyl)lysine => Enzyme N6-(lipoyl)lysine. Enzyme N6-(dihydrolipoyl)lysine + NAD+ <=> Enzyme N6-(lipoyl)lysine + NADH + H+ (R07618, EC 1.8.1.4). Catalysed by dihydrolipoyl dehydrogenase: lpdA1 (PputUW4_02965), lpdA3 (PputUW4_05411), lpdA2 (PputUW4_03799).
  5-Aminopentanal => 5-Aminopentanoate. 5-Aminopentanal + NAD+ + H2O <=> 5-Aminopentanoate + NADH + H+ (R12215, EC 1.2.1.19). Catalysed by aminobutyraldehyde dehydrogenase: ydcW1 (PputUW4_01032), ydcW2 (PputUW4_01037).
  4-Trimethylammoniobutanal => 4-Trimethylammoniobutanoate. 4-Trimethylammoniobutanal + NAD+ + H2O <=> 4-Trimethylammoniobutanoate + NADH + H+ (R03283, EC 1.2.1.3). Catalysed by aldehyde dehydrogenase (NAD+): PputUW4_02736, PputUW4_02747.
  4-Trimethylammoniobutanoate => Carnitine. 4-Trimethylammoniobutanoate + 2-Oxoglutarate + Oxygen <=> Carnitine + Succinate + CO2 (R02397, EC 1.14.11.1). Catalysed by gamma-butyrobetaine dioxygenase: PputUW4_05037.

[Modules complete in this genome]
  Lysine degradation, bacteria, L-lysine => glutarate => succinate/acetyl-CoA (M00957)
